455432.5 (emmamglass/ProbioticsAndWomensHealth): Folate biosynthesis
Organism: Nocardia terpenica
14 reactions and 25 genes.
The model file names no subsystems; reactions are grouped by the subsystem or pathway that their identifiers have in BiGG, VMH, KEGG or MetaCyc, so a group may be only a fragment of its pathway.
Identifiers like mtuh:I917_06110 are KEGG genes, often of other species, which seem to stand in for this genome's matching genes.

- H2O + GTP -> 8-amino-2,12,12-trihydroxy-4,4a,5a,6,9,10,11,11a,12,12a-decahydro-[1,3,2]dioxaphosphinino[4',5':5,6]pyrano[3,2-g]pteridine 2-oxide + PPi + H+ in the cytosol. Molybdenum Cofactor Biosynthesis Protein 1 (EC 4.1.99.18), encoded by mtuh:I917_06110 or dga:DEGR_26370 or ntp:CRH09_28965.
- H2O + GTP -> Formamidopyrimidine nucleoside triphosphate + H+ in the cytosol. Gtp 8,9-Hydrolase (EC 3.5.4.16), encoded by str:Sterm_2941 or ntp:CRH09_02900.
- H2O + Formamidopyrimidine nucleoside triphosphate <-> 2,5-Diaminopyrimidine nucleoside triphosphate + Formate + H+ in the cytosol. Formamidopyrimidine Nucleoside Triphosphate Amidohydrolase (EC 3.5.4.16), encoded by str:Sterm_2941 or ntp:CRH09_02900.
- 2,5-Diaminopyrimidine nucleoside triphosphate <-> 2,5-Diamino-6-(5'-triphosphoryl-3',4'-trihydroxy-2'-oxopentyl)- amino-4-oxopyrimidine in the cytosol. 2,5-Diaminopyrimidine Nucleoside Triphosphate Mutase (EC 3.5.4.16), encoded by str:Sterm_2941 or ntp:CRH09_02900.
- 2,5-Diamino-6-(5'-triphosphoryl-3',4'-trihydroxy-2'-oxopentyl)- amino-4-oxopyrimidine -> 7,8-Dihydroneopterin 3'-triphosphate + H2O in the cytosol. 2-Amino-4-Hydroxy-6-(Erythro-1,2,3-Trihydroxypropyl) Dihydropteridine Triphosphate Hydrolase (EC 3.5.4.16), encoded by str:Sterm_2941 or ntp:CRH09_02900.
- 3 H2O + 7,8-Dihydroneopterin 3'-triphosphate -> Dihydroneopterin + 3 Phosphate + 2 H+ in the cytosol. 2-Amino-4-Hydroxy-6-(Erythro-1,2,3-Trihydroxypropyl) Dihydropteridine Triphosphate Phosphohydrolase (Alkaline Optimum) (EC 3.1.3.1), encoded by bac:BamMC406_4384 or llm:llmg_1854 or pmo:Pmob_1448 or ntp:CRH09_07710.
- Dihydroneopterin <-> Glycolaldehyde + 6-hydroxymethyl dihydropterin in the cytosol. Dihydroneopterin Aldolase (EC 4.1.2.25), encoded by ntp:CRH09_02910.
- 6-hydroxymethyl dihydropterin + ABEE <-> H2O + Dihydropteroate in the cytosol. 2-Amino-4-hydroxy-6-hydroxymethyl-7,8-dihydropteridine:4- (EC 2.5.1.15), encoded by ntp:CRH09_02905 or ntp:CRH09_33425.
- ATP + L-Glutamate + Dihydropteroate -> ADP + Phosphate + H+ + Dihydrofolate in the cytosol. 7,8-dihydrofolate synthetase (EC 6.3.2.12, 6.3.2.17), encoded by ntp:CRH09_10075 or ntp:CRH09_31990.
- ATP + 6-hydroxymethyl dihydropterin <-> AMP + 2 H+ + 2-Amino-4-hydroxy-6-hydroxymethyl-7-8-dihydropteridinediphosphate in the cytosol. 2-amino-4-hydroxy-6-hydroxymethyldihydropteridine diphosphokinase (EC 2.7.6.3), encoded by ntp:CRH09_02915.
- ABEE + 2-Amino-4-hydroxy-6-hydroxymethyl-7-8-dihydropteridinediphosphate -> Dihydropteroate + PPi in the cytosol. (2-amino-4-hydroxy-7,8-dihydropteridin-6-yl)methyl-diphosphate:4-aminobenzoate 2-amino-4-hydroxydihydropteridine-6-methenyltransferase (EC 2.5.1.15), encoded by ntp:CRH09_02905 or ntp:CRH09_33425.
- L-Glutamine + Chorismate <-> ADC + L-Glutamate in the cytosol. Aminodeoxychorismate Synthase (EC 2.6.1.85), encoded by ntp:CRH09_11590 or ntp:CRH09_00185 or rha:RHA1_ro06665 or ntp:CRH09_21925 or cvt:B843_01220 or roa:Pd630_LPD03332.
- ADC -> Pyruvate + H+ + ABEE in the cytosol. Aminodeoxychorismate Lyase (EC 4.1.3.38), encoded by aori:SD37_22585 or ntp:CRH09_03835.
- 6-Lactoyl-5,6,7,8-tetrahydropterin + NADP <-> 6-Pyruvoyltetrahydropterin + NADPH + H+ in the cytosol. 6-Lactoyl-5,6,7,8-tetrahydropterin:NADP+ 2'-oxidoreductase (EC 1.1.1.153, 1.1.1.220), encoded by scu:SCE1572_17400 or hoh:Hoch_4302.